Model Exported from COBRA Toolbox (emilpaulitz/PCM): phosphatidylglycerol synthesis, chloroplast
Organism: an organism or community that the file does not name
3 reactions and 2 genes.

1. omega-6 fatty acid desaturase, chloroplastic (FAD6_h14), EC 1.14.19.23
   O2, oxygen [chloroplast] + 2 H+, proton [chloroplast] + 2 Reduced ferredoxin [chloroplast] + [GP0401] PG(18:1(9Z)/16:1(3E)), prokaryotic [chloroplastMembrane] -> 2 H2O, water [chloroplast] + 2 Oxidized ferredoxin [chloroplast] + [GP0401] PG(18:2(9Z,12Z)/16:1(3E)), prokaryotic [chloroplastMembrane]
   Genes: LOC103714237

2. phosphatidylglycerol-phosphate phosphatase (PGPP_h), EC 3.1.3.27
   H2O, water [chloroplast] + [GP0501] PGP(18:1(9Z)/16:0), prokaryotic [chloroplastMembrane] -> Orthophosphate [chloroplast] + [GP0401] PG(18:1(9Z)/16:0), prokaryotic [chloroplastMembrane]

3. sn-2 acyl-lipid omega-3 desaturase, chloroplastic (FAD7_8_h17), EC 1.14.19.35
   O2, oxygen [chloroplast] + 2 H+, proton [chloroplast] + 2 Reduced ferredoxin [chloroplast] + [GP0401] PG(18:2(9Z,12Z)/16:1(3E)), prokaryotic [chloroplastMembrane] -> 2 H2O, water [chloroplast] + 2 Oxidized ferredoxin [chloroplast] + [GP0401] PG(18:3(9Z,12Z,15Z)/16:1(3E)), prokaryotic [chloroplastMembrane]
   Genes: LOC103709505
   Evidence: PMID 15545277

Genes: LOC103714237, LOC103709505